A KEGG organism pathway
Organism: Ectopseudomonas mendocina NK-01 (Prokaryotes > Bacteria > other Gammaproteobacteria > Ectopseudomonas)
Genes are placed on KEGG's reference pathway by orthology. The organism may not use every step.

Reaction sequence 1 (genes listed for only part of it):
1. UDP-N-acetyl-alpha-D-glucosamine => UDP-3-O-(3-hydroxytetradecanoyl)-N-acetylglucosamine. (3R)-3-Hydroxytetradecanoyl-[acyl-carrier protein] + UDP-N-acetyl-alpha-D-glucosamine <=> Acyl-carrier protein + UDP-3-O-(3-hydroxytetradecanoyl)-N-acetylglucosamine (R04567, EC 2.3.1.129). Catalysed by UDP-N-acetylglucosamine acyltransferase: MDS_3318.
2. UDP-3-O-(3-hydroxytetradecanoyl)-N-acetylglucosamine => UDP-3-O-(3-hydroxytetradecanoyl)-D-glucosamine. UDP-3-O-(3-hydroxytetradecanoyl)-N-acetylglucosamine + H2O <=> UDP-3-O-(3-hydroxytetradecanoyl)-D-glucosamine + Acetate (R04587, EC 3.5.1.108). Catalysed by UDP-3-O-[3-hydroxymyristoyl] N-acetylglucosamine deacetylase: MDS_1016.
3. UDP-3-O-(3-hydroxytetradecanoyl)-D-glucosamine => UDP-2,3-bis(3-hydroxytetradecanoyl)glucosamine. UDP-3-O-(3-hydroxytetradecanoyl)-D-glucosamine + (3R)-3-Hydroxytetradecanoyl-[acyl-carrier protein] <=> UDP-2,3-bis(3-hydroxytetradecanoyl)glucosamine + Acyl-carrier protein (R04550, EC 2.3.1.191). Catalysed by UDP-3-O-[3-hydroxymyristoyl] glucosamine N-acyltransferase: MDS_3320.
4. UDP-2,3-bis(3-hydroxytetradecanoyl)glucosamine => Lipid X. UDP-2,3-bis(3-hydroxytetradecanoyl)glucosamine + H2O <=> UMP + Lipid X (R04549, EC 3.6.1.54). Catalysed by UDP-2,3-diacylglucosamine hydrolase: MDS_2131.
5. UDP-2,3-bis(3-hydroxytetradecanoyl)glucosamine + Lipid X => Lipid A disaccharide. UDP-2,3-bis(3-hydroxytetradecanoyl)glucosamine + Lipid X <=> UDP + Lipid A disaccharide (R04606, EC 2.4.1.182). Catalysed by lipid-A-disaccharide synthase: MDS_3317.
6. Lipid A disaccharide => 2,3,2'3'-Tetrakis(3-hydroxytetradecanoyl)-D-glucosaminyl-1,6-beta-D-glucosamine 1,4'-bisphosphate. ATP + Lipid A disaccharide <=> ADP + 2,3,2'3'-Tetrakis(3-hydroxytetradecanoyl)-D-glucosaminyl-1,6-beta-D-glucosamine 1,4'-bisphosphate (R04657, EC 2.7.1.130). Catalysed by tetraacyldisaccharide 4'-kinase: MDS_1668.
7. 2,3,2'3'-Tetrakis(3-hydroxytetradecanoyl)-D-glucosaminyl-1,6-beta-D-glucosamine 1,4'-bisphosphate => 3-Deoxy-D-manno-octulosonyl-lipid IV(A). 2,3,2'3'-Tetrakis(3-hydroxytetradecanoyl)-D-glucosaminyl-1,6-beta-D-glucosamine 1,4'-bisphosphate + CMP-3-deoxy-D-manno-octulosonate <=> 3-Deoxy-D-manno-octulosonyl-lipid IV(A) + CMP (R04658, EC 2.4.99.12). Catalysed by 3-deoxy-D-manno-octulosonic-acid transferase: MDS_0685.
8. 3-Deoxy-D-manno-octulosonyl-lipid IV(A) => KDO2-lipid IVA. 3-Deoxy-D-manno-octulosonyl-lipid IV(A) + CMP-3-deoxy-D-manno-octulosonate <=> KDO2-lipid IVA + CMP (R05074, EC 2.4.99.13). Catalysed by 3-deoxy-D-manno-octulosonic-acid transferase: MDS_0685.
9. KDO2-lipid IVA => Lauroyl-KDO2-lipid IV(A). Dodecanoyl-[acyl-carrier protein] + KDO2-lipid IVA <=> Lauroyl-KDO2-lipid IV(A) + Acyl-carrier protein (R05146, EC 2.3.1.241). Catalysed by Kdo2-lipid IVA lauroyltransferase/acyltransferase: MDS_0045, MDS_1270.
10. Lauroyl-KDO2-lipid IV(A) => KDO2-lipid A. Reaction R05075. No gene is listed for this step.

Further reactions:
- Lipid IVB => Deacyl-lipid IVB. Lipid IVB + H2O <=> Deacyl-lipid IVB + (R)-3-Hydroxymyristic acid (R12198, EC 3.1.1.-). Catalysed by lipid A 3-O-deacylase: MDS_1123.
- 2,3,2'3'-Tetrakis(3-hydroxytetradecanoyl)-D-glucosaminyl-1,6-beta-D-glucosamine 1,4'-bisphosphate => Deacyl-lipid IVA. 2,3,2'3'-Tetrakis(3-hydroxytetradecanoyl)-D-glucosaminyl-1,6-beta-D-glucosamine 1,4'-bisphosphate + H2O <=> Deacyl-lipid IVA + (R)-3-Hydroxymyristic acid (R12199, EC 3.1.1.-). Catalysed by lipid A 3-O-deacylase: MDS_1123.
- D-Arabinose 5-phosphate => 3-Deoxy-D-manno-octulosonate 8-phosphate. 3-Deoxy-D-manno-octulosonate 8-phosphate + Orthophosphate <=> Phosphoenolpyruvate + D-Arabinose 5-phosphate + H2O (R03254, EC 2.5.1.55). Catalysed by 2-dehydro-3-deoxyphosphooctonate aldolase (KDO 8-P synthase): MDS_3311.
- 3-Deoxy-D-manno-octulosonate 8-phosphate => 3-Deoxy-D-manno-octulosonate. 3-Deoxy-D-manno-octulosonate 8-phosphate + H2O <=> 3-Deoxy-D-manno-octulosonate + Orthophosphate (R03350, EC 3.1.3.45). Catalysed by 3-deoxy-D-manno-octulosonate 8-phosphate phosphatase (KDO 8-P phosphatase): MDS_0962.
- 3-Deoxy-D-manno-octulosonate => CMP-3-deoxy-D-manno-octulosonate. CTP + 3-Deoxy-D-manno-octulosonate <=> Diphosphate + CMP-3-deoxy-D-manno-octulosonate (R03351, EC 2.7.7.38). Catalysed by 3-deoxy-manno-octulosonate cytidylyltransferase (CMP-KDO synthetase): MDS_1670.
- Sedoheptulose 7-phosphate <=> D-glycero-beta-D-manno-Heptose 7-phosphate (R05645, EC 5.3.1.28). Catalysed by D-sedoheptulose 7-phosphate isomerase: MDS_1264, MDS_0997.
- D-glycero-beta-D-manno-Heptose 7-phosphate => D-glycero-beta-D-manno-Heptose 1,7-bisphosphate. ATP + D-glycero-beta-D-manno-Heptose 7-phosphate <=> ADP + D-glycero-beta-D-manno-Heptose 1,7-bisphosphate (R05646, EC 2.7.1.167). Catalysed by D-beta-D-heptose 7-phosphate kinase / D-beta-D-heptose 1-phosphate adenosyltransferase: MDS_0670.
- D-glycero-beta-D-manno-Heptose 1,7-bisphosphate => D-glycero-beta-D-manno-Heptose 1-phosphate. D-glycero-beta-D-manno-Heptose 1,7-bisphosphate + H2O <=> D-glycero-beta-D-manno-Heptose 1-phosphate + Orthophosphate (R05647, EC 3.1.3.82). Catalysed by D-glycero-D-manno-heptose 1,7-bisphosphate phosphatase: MDS_0040.
- D-glycero-beta-D-manno-Heptose 1-phosphate => ADP-D-glycero-beta-D-manno-heptose. ATP + D-glycero-beta-D-manno-Heptose 1-phosphate <=> Diphosphate + ADP-D-glycero-beta-D-manno-heptose (R05644, EC 2.7.7.70). Catalysed by D-beta-D-heptose 7-phosphate kinase / D-beta-D-heptose 1-phosphate adenosyltransferase: MDS_0670.
- Sedoheptulose 7-phosphate <=> D-glycero-alpha-D-manno-Heptose 7-phosphate (R09769, EC 5.3.1.28). Catalysed by D-sedoheptulose 7-phosphate isomerase: MDS_1264, MDS_0997.
- D-glycero-alpha-D-manno-Heptose 1,7-bisphosphate => D-glycero-alpha-D-manno-Heptose 1-phosphate. D-glycero-alpha-D-manno-Heptose 1,7-bisphosphate + H2O <=> D-glycero-alpha-D-manno-Heptose 1-phosphate + Orthophosphate (R09771, EC 3.1.3.83). Catalysed by D-glycero-D-manno-heptose 1,7-bisphosphate phosphatase: MDS_0040.
- Octadecanoyl-[acyl-carrier protein] + H. pylori KDO2-lipid IVA <=> Stearoyl-KDO2-lipid IVA + Acyl-carrier protein (R12193, EC 2.3.1.-). Catalysed by Kdo2-lipid IVA lauroyltransferase/acyltransferase: MDS_0045, MDS_1270.
- D-Arabinose 5-phosphate <=> D-Ribulose 5-phosphate (R01530, EC 5.3.1.13). Catalysed by arabinose-5-phosphate isomerase: MDS_0963.
- 3-Deoxy-D-manno-octulosonyl-lipid IV(A) + CMP-3-deoxy-D-manno-octulosonate <=> Di[3-deoxy-D-manno-octulosonyl]-lipid IV(A) + CMP (R06285, EC 2.4.99.13). Catalysed by 3-deoxy-D-manno-octulosonic-acid transferase: MDS_0685.

Other genes on the map:
- MDS_0653: lipopolysaccharide heptosyltransferase I [K02841; EC 2.4.99.23]
- MDS_0652: lipopolysaccharide heptosyltransferase II [K02843; EC 2.4.99.24]
- MDS_0655: lipopolysaccharide kinase [K02848; EC 2.7.1.235]
- MDS_0654: glycosyl transferase, group 1 [K02844; EC 2.4.1.-]

This pathway is Lipopolysaccharide biosynthesis - Ectopseudomonas mendocina NK-01.
KEGG pathway pmk00540
Class: Metabolism > Glycan biosynthesis and metabolism

Lipopolysaccharide (LPS) is the major component of the outer membrane of Gram-negative bacteria consisting of three domains: a hydrophobic anchor called lipid A, a non-repeating core oligosaccharide (OS) and a repetitive glycan polymer called O-antigen or O-polysaccharide (O-PS). The enzymes for the biosynthesis of lipid A are well conserved among Gram-negative bacterial species. The core OS connecting lipid A with O-antigen is divided into inner and outer parts. Five core types, K-12 and R1-R4, are identified in Escherichia coli, with the common inner part composed of Kdo (ketodeoxyoctulosonic acid) and Hep (heptose) residues and the outer part made of various sugar residues. O-antigen is the most variable part used for serotyping of pathogenic Escherichia coli, where about 170 types are known. All three domains are involved in toxicity, pathogenicity, antimicrobial resistance and other activities.
